# Cardiolipin Biosynthesis CL(i-12:0/a-13:0/i-13:0/i-18:0) (SMP0049583, PW050491)

Organism: Homo sapiens
Category: Disease

## Description
Cardiolipin (CL) is an important component of the inner mitochondrial membrane where it constitutes about 20% of the total lipid composition. It is essential for the optimal function of numerous enzymes that are involved in mitochondrial energy metabolism. (Wikipedia) Cardiolipin biosynthesis occurs mainly in the mitochondria, but there also exists an alternative synthesis route for CDP-diacylglycerol that takes place in the endoplasmic reticulum. This second route may supplement this pathway. All membrane-localized enzymes are coloured dark green in the image. First, dihydroxyacetone phosphate (or glycerone phosphate) from glycolysis is used by the cytosolic enzyme glycerol-3-phosphate dehydrogenase [NAD(+)] to synthesize sn-glycerol 3-phosphate. Second, the mitochondrial outer membrane enzyme glycerol-3-phosphate acyltransferase esterifies an acyl-group to the sn-1 position of sn-glycerol 3-phosphate to form 1-acyl-sn-glycerol 3-phosphate (lysophosphatidic acid or LPA). Third, the enzyme 1-acyl-sn-glycerol-3-phosphate acyltransferase converts LPA into phosphatidic acid (PA or 1,2-diacyl-sn-glycerol 3-phosphate) by esterifying an acyl-group to the sn-2 position of the glycerol backbone. PA is then transferred to the inner mitochondrial membrane to continue cardiolipin synthesis. Fourth, magnesium-dependent phosphatidate cytidylyltransferase catalyzes the conversion of PA into CDP-diacylglycerol. Fifth, CDP-diacylglycerol--glycerol-3-phosphate 3-phosphatidyltransferase synthesizes phosphatidylglycerophosphate (PGP). Sixth, phosphatidylglycerophosphatase and protein-tyrosine phosphatase dephosphorylates PGP to form phosphatidylglycerol (PG). Last, cardiolipin synthase catalyzes the synthesis of cardiolipin by transferring a phosphatidyl group from a second CDP-diacylglycerol to PG. It requires a divalent metal cation cofactor. Newly synthesized cardiolipins undergo remodeling, a process carried out by the enzyme tafazzin. A mutated tafazzin gene disrupts this post-synthetic remodeling and causes Barth syndrome (BTHS), an X-linked human disease (PMID: 16973164). BTHS patients seem to lack acyl specificity and consequently, many potential cardiolipin species can exist (PMID: 16226238).

## Proteins
Phosphatidate cytidylyltransferase 2 (CDS2, O95674); Cardiolipin synthase (CRLS1, Q9UJA2); CDP-diacylglycerol--glycerol-3-phosphate 3-phosphatidyltransferase, mitochondrial (PGS1, Q32NB8); Glycerol-3-phosphate acyltransferase 1, mitochondrial (GPAM, Q9HCL2); Glycerol-3-phosphate dehydrogenase [NAD(+)], cytoplasmic (GPD1, P21695); Phosphatidylglycerophosphatase and protein-tyrosine phosphatase 1 (PTPMT1, Q8WUK0); 1-acyl-sn-glycerol-3-phosphate acyltransferase epsilon (AGPAT5, Q9NUQ2)

## Metabolites
Anteisotridecanoyl-CoA; CDP-DG(i-12:0/a-13:0); CDP-DG(i-13:0/i-18:0); CL(i-12:0/a-13:0/i-13:0/i-18:0); Coenzyme A; Cytidine monophosphate; Cytidine triphosphate; Dihydroxyacetone phosphate; Glycerol 3-phosphate; Hydrogen Ion; Isododecanoyl-CoA; LPA(i-12:0/0:0); NAD; NADH; PA(i-12:0/a-13:0); PG(i-12:0/a-13:0); PGP(i-12:0/a-13:0); Phosphate; Pyrophosphate; Water

## Reactions and transport
1. NADH + Dihydroxyacetone phosphate + Hydrogen Ion => NAD + Glycerol 3-phosphate; enzyme: Glycerol-3-phosphate dehydrogenase [NAD(+)], cytoplasmic (GPD1)
2. Isododecanoyl-CoA + Glycerol 3-phosphate => Coenzyme A + LPA(i-12:0/0:0); enzyme: Glycerol-3-phosphate acyltransferase 1, mitochondrial (GPAM)
3. LPA(i-12:0/0:0) + Anteisotridecanoyl-CoA => Coenzyme A + PA(i-12:0/a-13:0); enzyme: 1-acyl-sn-glycerol-3-phosphate acyltransferase epsilon (AGPAT5)
4. Cytidine triphosphate + PA(i-12:0/a-13:0) => CDP-DG(i-12:0/a-13:0) + Pyrophosphate; enzyme: Phosphatidate cytidylyltransferase 2 (CDS2); EC 2.7.7.41
5. CDP-DG(i-12:0/a-13:0) + Glycerol 3-phosphate => Cytidine monophosphate + PGP(i-12:0/a-13:0); enzyme: CDP-diacylglycerol--glycerol-3-phosphate 3-phosphatidyltransferase, mitochondrial (PGS1); EC 2.7.8.5
6. Water + PGP(i-12:0/a-13:0) => PG(i-12:0/a-13:0) + Phosphate; enzyme: Phosphatidylglycerophosphatase and protein-tyrosine phosphatase 1 (PTPMT1)
7. CDP-DG(i-13:0/i-18:0) + PG(i-12:0/a-13:0) => Cytidine monophosphate + CL(i-12:0/a-13:0/i-13:0/i-18:0); enzyme: Cardiolipin synthase (CRLS1)

## Linked pathways
Glycolysis via Dihydroxyacetone phosphate

## References
PMID 16678169, PMID 21173190, PMID 22409430, PMID 18238778, PMID 16460752, PMID 24549054, PMID 7772607, PMID 14702039, PMID 17974005